bin72.mdl (vicru93/Community-scale-metabolic-modelling-in-AD): Pantothenate and CoA biosynthesis
Organism: an organism or community that the file does not name
12 reactions and 8 genes.
The model file names no subsystems; reactions are grouped by the subsystem or pathway that their identifiers have in BiGG, VMH, KEGG or MetaCyc, so a group may be only a fragment of its pathway.

1. ATP:pantothenate 4'-phosphotransferase, EC 2.7.1.33
   ATP + PAN => ADP + H+ + 4-phosphopantothenate  (cytosol)
   Genes: bin72.fa_assembly.RAST.CDS.2823 and bin72.fa_assembly.RAST.CDS.2823_mRNA
   Rhea 16376, 16374; KEGG R03018; MetaNetX MNXR103050, MNXR139165

2. (R)-4'-Phosphopantothenate:L-cysteine ligase, EC 6.3.2.5
   CTP + L-Cysteine + 4-phosphopantothenate => PPi + CMP + 2 H+ + (R)-4'-Phosphopantothenoyl-L-cysteine  (cytosol)
   Genes: bin72.fa_assembly.RAST.CDS.800 and bin72.fa_assembly.RAST.CDS.801
   Rhea 19398, 19400; KEGG R04231; MetaNetX MNXR103119

3. N-[(R)-4'-Phosphopantothenoyl]-L-cysteine carboxy-lyase, EC 4.1.1.36
   H+ + (R)-4'-Phosphopantothenoyl-L-cysteine => CO2 + Phosphopantetheine  (cytosol)
   Genes: bin72.fa_assembly.RAST.CDS.800 and bin72.fa_assembly.RAST.CDS.801
   Rhea 16796, 16794; KEGG R03269; MetaNetX MNXR141985, MNXR138714

4. ATP:pantetheine-4'-phosphate adenylyltransferase, EC 2.7.7.3
   ATP + Phosphopantetheine => PPi + Dephospho-CoA  (cytosol)
   Genes: bin72.fa_assembly.RAST.CDS.2939_mRNA and bin72.fa_assembly.RAST.CDS.2939
   Rhea 19804, 19802; KEGG R03035; MetaNetX MNXR95892, MNXR138056

5. (R)-4'-Phosphopantothenate:L-cysteine ligase, EC 6.3.2.51, 6.3.2.5
   ATP + L-Cysteine + 4-phosphopantothenate => PPi + AMP + 2 H+ + (R)-4'-Phosphopantothenoyl-L-cysteine  (cytosol)
   Genes: bin72.fa_assembly.RAST.CDS.800 and bin72.fa_assembly.RAST.CDS.801
   Rhea 25159, 25157; KEGG R04230; MetaNetX MNXR103120

6. ATP:pantothenate 4'-phosphotransferase, EC 2.7.1.33
   ATP + N-Pantothenoylcysteine => ADP + H+ + (R)-4'-Phosphopantothenoyl-L-cysteine  (cytosol)
   Genes: bin72.fa_assembly.RAST.CDS.2823 and bin72.fa_assembly.RAST.CDS.2823_mRNA
   KEGG R04391; MetaNetX MNXR95866

7. ATP:pantothenate 4'-phosphotransferase, EC 2.7.1.33, 2.7.1.34
   ATP + Pantetheine => ADP + H+ + Phosphopantetheine  (cytosol)
   Genes: bin72.fa_assembly.RAST.CDS.2823 and bin72.fa_assembly.RAST.CDS.2823_mRNA
   Rhea 22475; KEGG R02971; MetaNetX MNXR141971, MNXR138055

8. pyruvate:pyruvate acetaldehydetransferase (decarboxylating), EC 2.2.1.6
   2 Pyruvate + H+ => ALCTT + CO2  (cytosol)
   Rhea 20504, 25250; KEGG R00006; MetaNetX MNXR106335

9. 2,3-Dihydroxy-3-methylbutanoate:NADP+ oxidoreductase (isomerizing), EC 1.1.1.86
   NADPH + H+ + ALCTT => NADP + 2,3-Dihydroxy-isovalerate  (cytosol)
   KEGG R03051; MetaNetX MNXR107913

10. 2,3-Dihydroxy-3-methylbutanoate hydro-lyase, EC 4.2.1.9
   2,3-Dihydroxy-isovalerate => H2O + 3-Methyl-2-oxobutanoate  (cytosol)
   Rhea 20939, 24810; KEGG R01209; MetaNetX MNXR106867

11. 5,10-Methylenetetrahydrofolate:3-methyl-2-oxobutanoate hydroxymethyltransferase, EC 2.1.2.11
   H2O + 3-Methyl-2-oxobutanoate + 5-10-Methylenetetrahydrofolate <=> Tetrahydrofolate + 2-Dehydropantoate  (cytosol)
   Genes: bin72.fa_assembly.RAST.CDS.1889_mRNA and bin72.fa_assembly.RAST.CDS.1889
   Rhea 11827; KEGG R01226; MetaNetX MNXR141870, MNXR139028

12. CoA:apo-[acyl-carrier-protein] pantetheinephosphotransferase, EC 2.7.8.7, 2.7.8.-
   CoA + apo-ACP => Adenosine 3-5-bisphosphate + ACP  (cytosol)
   Rhea 12071; KEGG R01625; MetaNetX MNXR95403, MNXR107095

Genes: bin72.fa_assembly.RAST.CDS.800, bin72.fa_assembly.RAST.CDS.801, bin72.fa_assembly.RAST.CDS.2939_mRNA, bin72.fa_assembly.RAST.CDS.2939, bin72.fa_assembly.RAST.CDS.2823, bin72.fa_assembly.RAST.CDS.2823_mRNA, bin72.fa_assembly.RAST.CDS.1889_mRNA, bin72.fa_assembly.RAST.CDS.1889